Lactobacillus reuteri strain CRL 1098 (Tjmoutinho/Lactobacillus): Drug metabolism - cytochrome P450
Organism: Limosilactobacillus reuteri
3 reactions and 4 genes.
The model file names no subsystems; reactions are grouped by the subsystem or pathway that their identifiers have in BiGG, VMH, KEGG or MetaCyc, so a group may be only a fragment of its pathway.

reaction | equation | compartment | EC | gene rule | PMID
4-hydroxy-5-phenyltetrahydro-1,3-oxazin-2-one:NAD+ oxidoreductase | NAD + 4-Hydroxy-5-phenyltetrahydro-1,3-oxazin-2-one <=> NADH + H+ + 5-Phenyl-1,3-oxazinane-2,4-dione | cytosol | 1.1.1.1 | 1598_._146_._peg_._1013 or 1598_._146_._peg_._286 or 1598_._146_._peg_._438 or 1598_._146_._peg_._955 | -
alcophosphamide:NAD+ oxidoreductase | NADH + H+ + Aldophosphamide <=> NAD + Alcophosphamide | cytosol | 1.1.1.1 | 1598_._146_._peg_._1013 or 1598_._146_._peg_._286 or 1598_._146_._peg_._438 or 1598_._146_._peg_._955 | -
2-phenyl-1,3-propanediol monocarbamate:NAD+ oxidoreductase | NAD + 2-Phenyl-1,3-propanediol monocarbamate <=> NADH + H+ + 3-Carbamoyl-2-phenylpropionaldehyde | cytosol | 1.1.1.1 | 1598_._146_._peg_._1013 or 1598_._146_._peg_._286 or 1598_._146_._peg_._438 or 1598_._146_._peg_._955 | -

Genes: 1598_._146_._peg_._1013, 1598_._146_._peg_._286, 1598_._146_._peg_._438, 1598_._146_._peg_._955